AGORA 1.03 Filifactor alocis ATCC 35896: Glycerophospholipid metabolism (part 2 of 2)
Organism: Filifactor alocis ATCC 35896
158 reactions and 15 genes.

78. anteisoheptadecanoyl-phosphatidic acid phosphatase (PAAI17P)
   H2O + 1,2-dianteisoheptadecanoyl-sn-glycerol 3-phosphate (14-methyl-hexadecanoyl, anteiso-C17) -> 1,2-Dianteisoheptadecanoyl-sn-glycerol + phosphate  (cytosol)

79. anteisoheptadecanoyl-UDP-glucosyltransferase (monoglucosyl) (AIHDUDPMG)
   1,2-Dianteisoheptadecanoyl-sn-glycerol + UDPglucose <-> H+ + Monoglucosyl-1,2 dianteisoheptadecanoylglycerol + UDP  (cytosol)
   Genes: unknown gene

80. anteisoheptadecanoyl-UDP-glucosyltransferase (diglucosyl) (AIHDUPDG)
   Monoglucosyl-1,2 dianteisoheptadecanoylglycerol + UDPglucose <-> Diglucosyl-1,2 dianteisoheptadecanoylglycerol + H+ + UDP  (cytosol)
   Genes: unknown gene

81. anteisoheptadecanoyl-glycerol-3-phosphate O-acyltransferase (G3PATAI17)
   fa12coa,Anteiso-C17:0 CoA Anteisoheptadecanoyl-CoA + Glycerol 3-phosphate -> 1-anteisoheptadecanoyl-sn-glycerol 3-phosphate (14-methyl-hexadecanoyl, anteiso-C17) + CoA  (cytosol)
   Genes: g.26890.CDS.1776 and g.26890.CDS.1755

82. Lysophospholipase L1 (2-acylglycerophosphoethanolamine, n-C12:0) (LPLIPAL1E120)
   1-Acyl-sn-glycero-3-phosphoethanolamine (n-C12:0) + H2O -> laurate + sn-Glycero-3-phosphoethanolamine + H+  (cytosol)
   Genes: g.26890.CDS.785

83. Lysophospholipase L1 (2-acylglycerophosphoethanolamine, n-C14:0) (LPLIPAL1E140)
   1-Acyl-sn-glycero-3-phosphoethanolamine (n-C14:0) + H2O -> sn-Glycero-3-phosphoethanolamine + H+ + tetradecanoate (n-C14:0)  (cytosol)
   Genes: g.26890.CDS.785

84. Lysophospholipase L1 (2-acylglycerophosphoethanolamine, n-C14:1) (LPLIPAL1E141)
   1-Acyl-sn-glycero-3-phosphoethanolamine (n-C14:1) + H2O -> sn-Glycero-3-phosphoethanolamine + H+ + tetradecenoate (n-C14:1)  (cytosol)
   Genes: g.26890.CDS.785

85. Lysophospholipase L1 (2-acylglycerophosphoethanolamine, n-C16:0) (LPLIPAL1E160)
   1-Acyl-sn-glycero-3-phosphoethanolamine (n-C16:0) + H2O -> sn-Glycero-3-phosphoethanolamine + H+ + Hexadecanoate (n-C16:0)  (cytosol)
   Genes: g.26890.CDS.785

86. Lysophospholipase L1 (2-acylglycerophosphoethanolamine, n-C16:1) (LPLIPAL1E161)
   1-Acyl-sn-glycero-3-phosphoethanolamine (n-C16:1) + H2O -> sn-Glycero-3-phosphoethanolamine + H+ + Hexadecenoate (n-C16:1)  (cytosol)
   Genes: g.26890.CDS.785

87. Lysophospholipase L1 (2-acylglycerophosphoethanolamine, n-C18:0) (LPLIPAL1E180)
   1-Acyl-sn-glycero-3-phosphoethanolamine (n-C18:0) + H2O -> sn-Glycero-3-phosphoethanolamine + H+ + octadecanoate (n-C18:0)  (cytosol)
   Genes: g.26890.CDS.785

88. Lysophospholipase L1 (2-acylglycerophosphoethanolamine, n-C18:1) (LPLIPAL1E181)
   1-Acyl-sn-glycero-3-phosphoethanolamine (n-C18:1) + H2O -> sn-Glycero-3-phosphoethanolamine + H+ + octadecenoate (n-C18:1)  (cytosol)
   Genes: g.26890.CDS.785

89. Lysophospholipase L1 (2-acylglycerophosphoglycerol, n-C12:0) (LPLIPAL1G120)
   1-Acyl-sn-glycero-3-phosphoglycerol (n-C12:0) + H2O -> laurate + Glycerophosphoglycerol + H+  (cytosol)
   Genes: g.26890.CDS.785

90. Lysophospholipase L1 (2-acylglycerophosphoglycerol, n-C14:0) (LPLIPAL1G140)
   1-Acyl-sn-glycero-3-phosphoglycerol (n-C14:0) + H2O -> Glycerophosphoglycerol + H+ + tetradecanoate (n-C14:0)  (cytosol)
   Genes: g.26890.CDS.785

91. Lysophospholipase L1 (2-acylglycerophosphoglycerol, n-C14:1) (LPLIPAL1G141)
   1-Acyl-sn-glycero-3-phosphoglycerol (n-C14:1) + H2O -> Glycerophosphoglycerol + H+ + tetradecenoate (n-C14:1)  (cytosol)
   Genes: g.26890.CDS.785

92. Lysophospholipase L1 (2-acylglycerophosphoglycerol, n-C16:0) (LPLIPAL1G160)
   1-Acyl-sn-glycero-3-phosphoglycerol (n-C16:0) + H2O -> Glycerophosphoglycerol + H+ + Hexadecanoate (n-C16:0)  (cytosol)
   Genes: g.26890.CDS.785

93. Lysophospholipase L1 (2-acylglycerophosphoglycerol, n-C16:1) (LPLIPAL1G161)
   1-Acyl-sn-glycero-3-phosphoglycerol (n-C16:1) + H2O -> Glycerophosphoglycerol + H+ + Hexadecenoate (n-C16:1)  (cytosol)
   Genes: g.26890.CDS.785

94. Lysophospholipase L1 (2-acylglycerophosphoglycerol, n-C18:0) (LPLIPAL1G180)
   1-Acyl-sn-glycero-3-phosphoglycerol (n-C18:0) + H2O -> Glycerophosphoglycerol + H+ + octadecanoate (n-C18:0)  (cytosol)
   Genes: g.26890.CDS.785

95. Lysophospholipase L1 (2-acylglycerophosphoglycerol, n-C18:1) (LPLIPAL1G181)
   1-Acyl-sn-glycero-3-phosphoglycerol (n-C18:1) + H2O -> Glycerophosphoglycerol + H+ + octadecenoate (n-C18:1)  (cytosol)
   Genes: g.26890.CDS.785

96. Lysophospholipase L2 (2-acylglycerophosphotidate, n-C12:0) (LPLIPAL2A120), EC 3.1.1.5
   2-dodecanoyl-sn-glycerol 3-phosphate + H2O -> laurate + Glycerol 3-phosphate + 2 H+  (cytosol)
   Genes: g.26890.CDS.785

97. glycerol-3-phosphate acyltransferase (C12:0) (G3PAT120), EC 2.3.1.15
   Dodecanoyl-ACP (n-C12:0ACP) + Glycerol 3-phosphate -> 1-acyl-sn-glycerol 3-phosphate(2-) + acyl carrier protein  (cytosol)
   Genes: g.26890.CDS.1755 and g.26890.CDS.1776

98. 1-tetradecanoyl-sn-glycerol 3-phosphate O-acyltransferase (n-C12:0) (AGPAT120), EC 2.3.1.51
   1-acyl-sn-glycerol 3-phosphate(2-) + Dodecanoyl-ACP (n-C12:0ACP) -> acyl carrier protein + 1,2-didodecanoyl-sn-glycerol 3-phosphate  (cytosol)
   Genes: g.26890.CDS.1532

99. CDP-diacylglycerol synthetase (n-C12:0) (DASYN120), EC 2.7.7.41
   CTP + H+ + 1,2-didodecanoyl-sn-glycerol 3-phosphate -> CDP-1,2-didodecanoylglycerol + Diphosphate  (cytosol)
   Genes: g.26890.CDS.873

100. Phosphatidylglycerol synthase (n-C12:0) (PGSA120), EC 2.7.8.5
   CDP-1,2-didodecanoylglycerol + Glycerol 3-phosphate -> CMP + H+ + Phosphatidylglycerophosphate (didodecanoyl, n-C12:0)  (cytosol)
   Genes: g.26890.CDS.15

101. Phosphatidylserine syntase (n-C12:0) (PSSA120), EC 2.7.8.8
   CDP-1,2-didodecanoylglycerol + L-serine -> CMP + H+ + phosphatidylserine (didodecanoyl, n-C12:0)  (cytosol)
   Genes: g.26890.CDS.478

102. Phosphatidylserine decarboxylase (n-C12:0) (PSD120), EC 4.1.1.65
   H+ + phosphatidylserine (didodecanoyl, n-C12:0) -> CO2 + phosphatidylethanolamine (didodecanoyl, n-C12:0)  (cytosol)
   Genes: g.26890.CDS.100

103. Lysophospholipase L1 (2-acylglycerophosphotidate, n-C12:0) (LPLIPAL1A120)
   1-acyl-sn-glycerol 3-phosphate(2-) + H2O -> laurate + Glycerol 3-phosphate + H+  (cytosol)
   Genes: g.26890.CDS.785

104. glycerol-3-phosphate acyltransferase (C14:0) (G3PAT140), EC 2.3.1.15
   Glycerol 3-phosphate + Myristoyl-ACP (n-C14:0ACP) -> 1-tetradecanoyl-sn-glycerol 3-phosphate + acyl carrier protein  (cytosol)
   Genes: g.26890.CDS.1776 and g.26890.CDS.1755

105. 1-tetradecanoyl-sn-glycerol 3-phosphate O-acyltransferase (n-C14:0) (AGPAT140), EC 2.3.1.51
   1-tetradecanoyl-sn-glycerol 3-phosphate + Myristoyl-ACP (n-C14:0ACP) -> acyl carrier protein + 1,2-ditetradecanoyl-sn-glycerol 3-phosphate  (cytosol)
   Genes: g.26890.CDS.1532

106. Lysophospholipase L1 (2-acylglycerophosphotidate, n-C14:0) (LPLIPAL1A140)
   1-tetradecanoyl-sn-glycerol 3-phosphate + H2O -> Glycerol 3-phosphate + H+ + tetradecanoate (n-C14:0)  (cytosol)
   Genes: g.26890.CDS.785

107. glycerol-3-phosphate acyltransferase (C14:1) (G3PAT141), EC 2.3.1.15
   Glycerol 3-phosphate + cis-tetradec-7-enoyl-[acyl-carrier protein] (n-C14:1) -> 1-tetradec-7-enoyl-sn-glycerol 3-phosphate + acyl carrier protein  (cytosol)
   Genes: g.26890.CDS.1776 and g.26890.CDS.1755

108. 1-tetradec-7-enoyl-sn-glycerol 3-phosphate O-acyltransferase (n-C14:1) (AGPAT141), EC 2.3.1.51
   1-tetradec-7-enoyl-sn-glycerol 3-phosphate + cis-tetradec-7-enoyl-[acyl-carrier protein] (n-C14:1) -> acyl carrier protein + 1,2-ditetradec-7-enoyl-sn-glycerol 3-phosphate  (cytosol)
   Genes: g.26890.CDS.1532

109. CDP-diacylglycerol synthetase (n-C14:1) (DASYN141), EC 2.7.7.41
   CTP + H+ + 1,2-ditetradec-7-enoyl-sn-glycerol 3-phosphate -> CDP-1,2-ditetradec-7-enoylglycerol + Diphosphate  (cytosol)
   Genes: g.26890.CDS.873

110. Phosphatidylglycerol synthase (n-C14:1) (PGSA141)
   CDP-1,2-ditetradec-7-enoylglycerol + Glycerol 3-phosphate -> CMP + H+ + Phosphatidylglycerophosphate (ditetradec-7-enoyl, n-C14:1)  (cytosol)
   Genes: g.26890.CDS.15

111. Phosphatidylserine syntase (n-C14:1) (PSSA141)
   CDP-1,2-ditetradec-7-enoylglycerol + L-serine -> CMP + H+ + phosphatidylserine (ditetradec-7-enoyl, n-C14:1)  (cytosol)
   Genes: g.26890.CDS.478

112. Phosphatidylserine decarboxylase (n-C14:1) (PSD141)
   H+ + phosphatidylserine (ditetradec-7-enoyl, n-C14:1) -> CO2 + phosphatidylethanolamine (ditetradec-7-enoyl, n-C14:1)  (cytosol)
   Genes: g.26890.CDS.100

113. Lysophospholipase L1 (2-acylglycerophosphotidate, n-C14:1) (LPLIPAL1A141)
   1-tetradec-7-enoyl-sn-glycerol 3-phosphate + H2O -> Glycerol 3-phosphate + H+ + tetradecenoate (n-C14:1)  (cytosol)
   Genes: g.26890.CDS.785

114. glycerol-3-phosphate acyltransferase (C16:0) (G3PAT160), EC 2.3.1.15
   Glycerol 3-phosphate + Palmitoyl-ACP (n-C16:0ACP) -> 1-hexadecanoyl-sn-glycerol 3-phosphate + acyl carrier protein  (cytosol)
   Genes: g.26890.CDS.1755 and g.26890.CDS.1776

115. 1-hexadecanoyl-sn-glycerol 3-phosphate O-acyltransferase (n-C16:0) (AGPAT160), EC 2.3.1.51
   1-hexadecanoyl-sn-glycerol 3-phosphate + Palmitoyl-ACP (n-C16:0ACP) -> acyl carrier protein + 1,2-dihexadecanoyl-sn-glycerol 3-phosphate  (cytosol)
   Genes: g.26890.CDS.1532

116. Lysophospholipase L1 (2-acylglycerophosphotidate, n-C16:0) (LPLIPAL1A160)
   1-hexadecanoyl-sn-glycerol 3-phosphate + H2O -> Glycerol 3-phosphate + H+ + Hexadecanoate (n-C16:0)  (cytosol)
   Genes: g.26890.CDS.785

117. glycerol-3-phosphate acyltransferase (C16:1) (G3PAT161), EC 2.3.1.15
   Glycerol 3-phosphate + cis-hexadec-9-enoyl-[acyl-carrier protein] (n-C16:1) -> 1-hexadec-9-enoyl-sn-glycerol 3-phosphate + acyl carrier protein  (cytosol)
   Genes: g.26890.CDS.1755 and g.26890.CDS.1776

118. 1-hexadec-7-enoyl-sn-glycerol 3-phosphate O-acyltransferase (n-C16:1) (AGPAT161), EC 2.3.1.51
   1-hexadec-9-enoyl-sn-glycerol 3-phosphate + cis-hexadec-9-enoyl-[acyl-carrier protein] (n-C16:1) -> acyl carrier protein + 1,2-dihexadec-9-enoyl-sn-glycerol 3-phosphate  (cytosol)
   Genes: g.26890.CDS.1532

119. CDP-diacylglycerol synthetase (n-C16:1) (DASYN161), EC 2.7.7.41
   CTP + H+ + 1,2-dihexadec-9-enoyl-sn-glycerol 3-phosphate -> CDP-1,2-dihexadec-9-enoylglycerol + Diphosphate  (cytosol)
   Genes: g.26890.CDS.873

120. Phosphatidylglycerol synthase (n-C16:1) (PGSA161), EC 2.7.8.5
   CDP-1,2-dihexadec-9-enoylglycerol + Glycerol 3-phosphate -> CMP + H+ + Phosphatidylglycerophosphate (dihexadec-9-enoyl, n-C16:1)  (cytosol)
   Genes: g.26890.CDS.15

121. Phosphatidylserine syntase (n-C16:1) (PSSA161), EC 2.7.8.8
   CDP-1,2-dihexadec-9-enoylglycerol + L-serine -> CMP + H+ + phosphatidylserine (dihexadec-9-enoyl, n-C16:1)  (cytosol)
   Genes: g.26890.CDS.478

122. Phosphatidylserine decarboxylase (n-C16:1) (PSD161), EC 4.1.1.65
   H+ + phosphatidylserine (dihexadec-9-enoyl, n-C16:1) -> CO2 + phosphatidylethanolamine (dihexadec-9enoyl, n-C16:1)  (cytosol)
   Genes: g.26890.CDS.100

123. Lysophospholipase L1 (2-acylglycerophosphotidate, n-C16:1) (LPLIPAL1A161)
   1-hexadec-9-enoyl-sn-glycerol 3-phosphate + H2O -> Glycerol 3-phosphate + H+ + Hexadecenoate (n-C16:1)  (cytosol)
   Genes: g.26890.CDS.785

124. glycerol-3-phosphate acyltransferase (C18:0) (G3PAT180), EC 2.3.1.15
   Glycerol 3-phosphate + Octadecanoyl-ACP (n-C18:0ACP) -> 1-octadecanoyl-sn-glycerol 3-phosphate + acyl carrier protein  (cytosol)
   Genes: g.26890.CDS.1776 and g.26890.CDS.1755

125. 1-octadecanoyl-sn-glycerol 3-phosphate O-acyltransferase (n-C18:0) (AGPAT180), EC 2.3.1.51
   1-octadecanoyl-sn-glycerol 3-phosphate + Octadecanoyl-ACP (n-C18:0ACP) -> acyl carrier protein + 1,2-dioctadecanoyl-sn-glycerol 3-phosphate  (cytosol)
   Genes: g.26890.CDS.1532

126. Lysophospholipase L1 (2-acylglycerophosphotidate, n-C18:0) (LPLIPAL1A180)
   1-octadecanoyl-sn-glycerol 3-phosphate + H2O -> Glycerol 3-phosphate + H+ + octadecanoate (n-C18:0)  (cytosol)
   Genes: g.26890.CDS.785

127. glycerol-3-phosphate acyltransferase (C18:1) (G3PAT181), EC 2.3.1.15
   Glycerol 3-phosphate + cis-octadec-11-enoyl-[acyl-carrier protein] (n-C18:1) -> 1-octadec-11-enoyl-sn-glycerol 3-phosphate + acyl carrier protein  (cytosol)
   Genes: g.26890.CDS.1755 and g.26890.CDS.1776

128. 1-octadec-7-enoyl-sn-glycerol 3-phosphate O-acyltransferase (n-C18:1) (AGPAT181), EC 2.3.1.51
   1-octadec-11-enoyl-sn-glycerol 3-phosphate + cis-octadec-11-enoyl-[acyl-carrier protein] (n-C18:1) -> acyl carrier protein + 1,2-dioctadec-11-enoyl-sn-glycerol 3-phosphate  (cytosol)
   Genes: g.26890.CDS.1532

129. CDP-diacylglycerol synthetase (n-C18:1) (DASYN181), EC 2.7.7.41
   CTP + H+ + 1,2-dioctadec-11-enoyl-sn-glycerol 3-phosphate -> CDP-1,2-dioctadec-11-enoylglycerol + Diphosphate  (cytosol)
   Genes: g.26890.CDS.873

130. Phosphatidylglycerol synthase (n-C18:1) (PGSA181), EC 2.7.8.5
   CDP-1,2-dioctadec-11-enoylglycerol + Glycerol 3-phosphate -> CMP + H+ + Phosphatidylglycerophosphate (dioctadec-11-enoyl, n-C18:1)  (cytosol)
   Genes: g.26890.CDS.15

131. Phosphatidylserine syntase (n-C18:1) (PSSA181), EC 2.7.8.8
   CDP-1,2-dioctadec-11-enoylglycerol + L-serine -> CMP + H+ + phosphatidylserine (dioctadec-11-enoyl, n-C18:1)  (cytosol)
   Genes: g.26890.CDS.478

132. Phosphatidylserine decarboxylase (n-C18:1) (PSD181), EC 4.1.1.65
   H+ + phosphatidylserine (dioctadec-11-enoyl, n-C18:1) -> CO2 + phosphatidylethanolamine (dioctadec-11-enoyl, n-C18:1)  (cytosol)
   Genes: g.26890.CDS.100

133. Lysophospholipase L1 (2-acylglycerophosphotidate, n-C18:1) (LPLIPAL1A181)
   1-octadec-11-enoyl-sn-glycerol 3-phosphate + H2O -> Glycerol 3-phosphate + H+ + octadecenoate (n-C18:1)  (cytosol)
   Genes: g.26890.CDS.785

134. glycerol-3-phosphate cytidylyltransferase (G3PCT), EC 2.7.7.39
   CTP + Glycerol 3-phosphate + H+ -> CDPglycerol + Diphosphate  (cytosol)
   Genes: unknown gene

135. Glycerol-3-Phosphate Dehydrogenase (NAD) (G3PD1), EC 1.1.1.8, 1.1.1.94
   Glycerol 3-phosphate + NAD+ <-> Dihydroxyacetone phosphate + H+ + NADH  (cytosol)
   Genes: (g.26890.CDS.1383 or g.26890.CDS.257) or (g.26890.CDS.1383 or g.26890.CDS.257)

136. Alkaline Phosphatase (ALKP), EC 3.1.3, 3.1.3.1, 3.1.3.2
   Dihydroxyacetone phosphate + H2O -> glycerone + phosphate  (cytosol)
   Genes: g.26890.CDS.198

137. glycerol-3-phosphate dehydrogenase (NADP) (G3PD2), EC 1.1.1.94
   Glycerol 3-phosphate + NADP+ <-> Dihydroxyacetone phosphate + H+ + NADPH  (cytosol)
   Genes: (g.26890.CDS.257 or g.26890.CDS.1383) or (g.26890.CDS.257 or g.26890.CDS.1383)

138. Lysophospholipase L2 (2-acylglycerophosphotidate, n-C14:0) (LPLIPAL2A140), EC 3.1.1.5
   2-tetradecanoyl-sn-glycerol 3-phosphate + H2O -> Glycerol 3-phosphate + 2 H+ + tetradecanoate (n-C14:0)  (cytosol)
   Genes: g.26890.CDS.785

139. Lysophospholipase L2 (2-acylglycerophosphotidate, n-C14:1) (LPLIPAL2A141), EC 3.1.1.5
   2-tetradec-7-enoyl-sn-glycerol 3-phosphate + H2O -> Glycerol 3-phosphate + 2 H+ + tetradecenoate (n-C14:1)  (cytosol)
   Genes: g.26890.CDS.785

140. Lysophospholipase L2 (2-acylglycerophosphotidate, n-C16:0) (LPLIPAL2A160), EC 3.1.1.5
   2-hexadecanoyl-sn-glycerol 3-phosphate + H2O -> Glycerol 3-phosphate + 2 H+ + Hexadecanoate (n-C16:0)  (cytosol)
   Genes: g.26890.CDS.785

141. Lysophospholipase L2 (2-acylglycerophosphotidate, n-C16:1) (LPLIPAL2A161)
   2-hexadec-9-enoyl-sn-glycerol 3-phosphate + H2O -> Glycerol 3-phosphate + 2 H+ + Hexadecenoate (n-C16:1)  (cytosol)
   Genes: g.26890.CDS.785

142. Lysophospholipase L2 (2-acylglycerophosphotidate, n-C18:0) (LPLIPAL2A180), EC 3.1.1.5
   2-octadecanoyl-sn-glycerol 3-phosphate + H2O -> Glycerol 3-phosphate + 2 H+ + octadecanoate (n-C18:0)  (cytosol)
   Genes: g.26890.CDS.785

143. Lysophospholipase L2 (2-acylglycerophosphotidate, n-C18:1) (LPLIPAL2A181)
   2-octadec-11-enoyl-sn-glycerol 3-phosphate + H2O -> Glycerol 3-phosphate + 2 H+ + octadecenoate (n-C18:1)  (cytosol)
   Genes: g.26890.CDS.785

144. Lysophospholipase L2 (2-acylglycerophosphoethanolamine, n-C12:0) (LPLIPAL2E120)
   2-Acyl-sn-glycero-3-phosphoethanolamine (n-C12:0) + H2O -> laurate + sn-Glycero-3-phosphoethanolamine + H+  (cytosol)
   Genes: g.26890.CDS.785

145. Lysophospholipase L2 (2-acylglycerophosphoethanolamine, n-C14:0) (LPLIPAL2E140)
   2-Acyl-sn-glycero-3-phosphoethanolamine (n-C14:0) + H2O -> sn-Glycero-3-phosphoethanolamine + H+ + tetradecanoate (n-C14:0)  (cytosol)
   Genes: g.26890.CDS.785

146. Lysophospholipase L2 (2-acylglycerophosphoethanolamine, n-C14:1) (LPLIPAL2E141)
   2-Acyl-sn-glycero-3-phosphoethanolamine (n-C14:1) + H2O -> sn-Glycero-3-phosphoethanolamine + H+ + tetradecenoate (n-C14:1)  (cytosol)
   Genes: g.26890.CDS.785

147. Lysophospholipase L2 (2-acylglycerophosphoethanolamine, n-C16:0) (LPLIPAL2E160), EC 3.1.1.5
   2-Acyl-sn-glycero-3-phosphoethanolamine (n-C16:0) + H2O -> sn-Glycero-3-phosphoethanolamine + H+ + Hexadecanoate (n-C16:0)  (cytosol)
   Genes: g.26890.CDS.785

148. Lysophospholipase L2 (2-acylglycerophosphoethanolamine, n-C16:1) (LPLIPAL2E161)
   2-Acyl-sn-glycero-3-phosphoethanolamine (n-C16:1) + H2O -> sn-Glycero-3-phosphoethanolamine + H+ + Hexadecenoate (n-C16:1)  (cytosol)
   Genes: g.26890.CDS.785

149. Lysophospholipase L2 (2-acylglycerophosphoethanolamine, n-C18:0) (LPLIPAL2E180), EC 3.1.1.5
   2-Acyl-sn-glycero-3-phosphoethanolamine (n-C18:0) + H2O -> sn-Glycero-3-phosphoethanolamine + H+ + octadecanoate (n-C18:0)  (cytosol)
   Genes: g.26890.CDS.785

150. Lysophospholipase L2 (2-acylglycerophosphoethanolamine, n-C18:1) (LPLIPAL2E181)
   2-Acyl-sn-glycero-3-phosphoethanolamine (n-C18:1) + H2O -> sn-Glycero-3-phosphoethanolamine + H+ + octadecenoate (n-C18:1)  (cytosol)
   Genes: g.26890.CDS.785

151. Lysophospholipase L2 (2-acylglycerophosphoglycerol, n-C12:0) (LPLIPAL2G120)
   2-Acyl-sn-glycero-3-phosphoglycerol (n-C12:0) + H2O -> laurate + Glycerophosphoglycerol + H+  (cytosol)
   Genes: g.26890.CDS.785

152. Lysophospholipase L2 (2-acylglycerophosphoglycerol, n-C14:0) (LPLIPAL2G140)
   2-Acyl-sn-glycero-3-phosphoglycerol (n-C14:0) + H2O -> Glycerophosphoglycerol + H+ + tetradecanoate (n-C14:0)  (cytosol)
   Genes: g.26890.CDS.785

153. Lysophospholipase L2 (2-acylglycerophosphoglycerol, n-C14:1) (LPLIPAL2G141)
   2-Acyl-sn-glycero-3-phosphoglycerol (n-C14:1) + H2O -> Glycerophosphoglycerol + H+ + tetradecenoate (n-C14:1)  (cytosol)
   Genes: g.26890.CDS.785

154. Lysophospholipase L2 (2-acylglycerophosphoglycerol, n-C16:0) (LPLIPAL2G160)
   2-Acyl-sn-glycero-3-phosphoglycerol (n-C16:0) + H2O -> Glycerophosphoglycerol + H+ + Hexadecanoate (n-C16:0)  (cytosol)
   Genes: g.26890.CDS.785

155. Lysophospholipase L2 (2-acylglycerophosphoglycerol, n-C16:1) (LPLIPAL2G161)
   2-Acyl-sn-glycero-3-phosphoglycerol (n-C16:1) + H2O -> Glycerophosphoglycerol + H+ + Hexadecenoate (n-C16:1)  (cytosol)
   Genes: g.26890.CDS.785

156. Lysophospholipase L2 (2-acylglycerophosphoglycerol, n-C18:0) (LPLIPAL2G180)
   2-Acyl-sn-glycero-3-phosphoglycerol (n-C18:0) + H2O -> Glycerophosphoglycerol + H+ + octadecanoate (n-C18:0)  (cytosol)
   Genes: g.26890.CDS.785

157. Lysophospholipase L2 (2-acylglycerophosphoglycerol, n-C18:1) (LPLIPAL2G181)
   2-Acyl-sn-glycero-3-phosphoglycerol (n-C18:1) + H2O -> Glycerophosphoglycerol + H+ + octadecenoate (n-C18:1)  (cytosol)
   Genes: g.26890.CDS.785

158. Phosphoethanolamine Cytidyltransferase (PETHCT), EC 2.7.7.14
   CTP + O-phosphonatoethanaminium(1-) + H+ -> CDP-ethanolamine(1-) + Diphosphate  (cytosol)
   Genes: g.26890.CDS.664